ROS defense in Homo sapiens
Subsystem of S1SBMLmodel (MolecularBioinformatics/NAD-GSMM), a genome-scale metabolic model of Homo sapiens. It holds 5 reactions and 5 genes.

1. SPODMm 2 O2.- + 2 H+ --> H2O2 + Oxygen, EC 1.15.1.1
   2 H + 2 O2.- => Hydrogen peroxide + Oxygen  (unknownCompartment2)
   Genes: SOD1 or SOD2

2. GTHP H2O2 + 2 Glutathione --> Glutathione disulfide + 2 H2O, EC 1.11.1.9
   2 Glutathione + Hydrogen peroxide => Glutathione disulfide + 2 H2O  (unknownCompartment1)
   Genes: GPX2

3. GTHO Glutathione disulfide + NADPH + H+ --> 2 Glutathione + NADP+, EC 1.8.1.7
   Glutathione disulfide + H + NADPH => 2 Glutathione + NADP  (unknownCompartment1)
   Genes: GSR

4. GTHPm H2O2 + 2 Glutathione --> Glutathione disulfide + 2 H2O, EC 1.11.1.9
   2 Glutathione + Hydrogen peroxide => Glutathione disulfide + 2 H2O  (unknownCompartment2)
   Genes: GPX1

5. GTHOm Glutathione disulfide + NADPH + H+ --> 2 Glutathione + NADP+, EC 1.8.1.7
   Glutathione disulfide + H + NADPH => 2 Glutathione + NADP  (unknownCompartment2)
   Genes: GSR

Genes: SOD1, SOD2, GPX2, GPX1, GSR